De Novo Triacylglycerol Biosynthesis TG(a-25:0/17:0/i-18:0) (SMP0110778, PW111821)

Organism: Bos taurus
Category: Metabolic

Reactions and transport
1. NADH + Dihydroxyacetone phosphate + Hydrogen Ion => NAD + Glycerol 3-phosphate; catalysed by Glycerol-3-phosphate dehydrogenase [NAD(+)], cytoplasmic (GPD1)
2. Anteisopentacosanoyl-CoA + Glycerol 3-phosphate => Coenzyme A + LPA(a-25:0/0:0); catalysed by Dihydroxyacetone phosphate acyltransferase (GNPAT)
3. Transport: LPA(a-25:0/0:0) [Mitochondrial Outer Membrane] => LPA(a-25:0/0:0) [Endoplasmic Reticulum Membrane]
4. LPA(a-25:0/0:0) + Heptadecanoyl-CoA => Coenzyme A + PA(a-25:0/17:0); catalysed by 1-acyl-sn-glycerol-3-phosphate acyltransferase alpha (AGPAT1)
5. Water + PA(a-25:0/17:0) => DG(a-25:0/17:0/0:0) + Phosphate; catalysed by Lipin 1 (LPIN1)
6. DG(a-25:0/17:0/0:0) + Isooctadecanoyl-CoA => Coenzyme A + TG(a-25:0/17:0/i-18:0); catalysed by Diacylglycerol O-acyltransferase 1 (DGAT1)

Linked pathways
Glycolysis via Dihydroxyacetone phosphate

Proteins
Glycerol-3-phosphate dehydrogenase [NAD(+)], cytoplasmic (GPD1, Q5EA88); Dihydroxyacetone phosphate acyltransferase (GNPAT, A4IF87); Lipin 1 (LPIN1, E1BPE8); Diacylglycerol O-acyltransferase 1 (DGAT1, Q8MK44); 1-acyl-sn-glycerol-3-phosphate acyltransferase alpha (AGPAT1, Q95JH2)

Metabolites
Anteisopentacosanoyl-CoA; Coenzyme A; DG(a-25:0/17:0/0:0); Dihydroxyacetone phosphate; Glycerol 3-phosphate; Heptadecanoyl-CoA; Hydrogen Ion; Isooctadecanoyl-CoA; LPA(a-25:0/0:0); NAD; NADH; PA(a-25:0/17:0); Phosphate; TG(a-25:0/17:0/i-18:0); Water

Summary
A triglyceride (TG, triacylglycerol, TAG, or triacylglyceride) is an ester derived from glycerol and three fatty acids. Triglycerides are the main constituents of body fat in humans and other animals, as well as vegetable fat. They are also present in the blood to enable the bidirectional transference of adipose fat and blood glucose from the liver, and are a major component of human skin oils (Wikipedia). De novo biosynthesis of triglycerides is also known as the phosphatidic acid pathway, and it is mainly associated with the liver and adipose tissue. All membrane-localized enzymes are coloured dark green in the image. First, dihydroxyacetone phosphate (or glycerone phosphate) from glycolysis is used by the cytosolic enzyme glycerol-3-phosphate dehydrogenase [NAD(+)] to synthesize sn-glycerol 3-phosphate. Second, the mitochondrial outer membrane enzyme glycerol-3-phosphate acyltransferase esterifies an acyl-group to the sn-1 position of sn-glycerol 3-phosphate to form 1-acyl-sn-glycerol 3-phosphate (lysophosphatidic acid or LPA). The next three steps are localized to the endoplasmic reticulum membrane. The enzyme 1-acyl-sn-glycerol-3-phosphate acyltransferase converts LPA into phosphatidic acid (1,2-diacyl-sn-glycerol 3-phosphate) by esterifying an acyl-group to the sn-2 position of the glycerol backbone. Next, magnesium-dependent phosphatidate phosphatase catalyzes the conversion of phosphatidic acid into diacylglycerol. Last, the enzyme diacylglycerol O-acyltransferase synthesizes triacylglycerol from diacylglycerol and a fatty acyl-CoA.